Tyrosine metabolism in Streptococcus pneumoniae GA18523
Subsystem of AGORA2 Streptococcus pneumoniae GA18523, a genome-scale metabolic model of Streptococcus pneumoniae GA18523, version 2.01. It holds 3 reactions and 4 genes.

reaction | equation | compartment | EC | gene rule | PMID
prephenate dehydrogenase | NAD+ + Prephenate -> 3-(4-hydroxyphenyl)pyruvate + CO2 + NADH | cytosol | 1.3.1.12 | 760795.3.2089_15.peg | -
Tyrosine Transaminase | 2-Oxoglutarate + L-tyrosine <-> 3-(4-hydroxyphenyl)pyruvate + L-glutamate | cytosol | 2.6.1.1, 2.6.1.5, 2.6.1.57, 2.6.1.9 | 760795.3.1052_21.peg or 760795.3.42_18.peg | -
PrephenateNADP+ oxidoreductase(decarboxylating) | NADP+ + Prephenate -> 3-(4-hydroxyphenyl)pyruvate + CO2 + NADPH | cytosol | 1.3.1.13 | SPAR54_RS13630 | -

Genes: 760795.3.2089_15.peg, SPAR54_RS13630, 760795.3.1052_21.peg, 760795.3.42_18.peg